A KEGG organism pathway
Organism: Glaesserella sp. 15-184 (Prokaryotes > Bacteria > other Gammaproteobacteria > Glaesserella)
Projected from a reference pathway through KEGG orthologs, so not all of it need apply to this organism.
Only part of this genome's gene assignments is listed here. (part 1 of 6)

Reaction sequence 1:
1. Acetyl-[acyl-carrier protein] + Malonyl-[acyl-carrier protein] <=> Acetoacetyl-[acp]. Acetyl-[acyl-carrier protein] + Malonyl-[acyl-carrier protein] <=> Acetoacetyl-[acp] + CO2 + Acyl-carrier protein (R04355, EC 2.3.1.179, 2.3.1.41). Catalysed by 3-oxoacyl-[acyl-carrier-protein] synthase I: CJD39_00610, CJD39_08040; 3-oxoacyl-[acyl-carrier-protein] synthase II: CJD39_08025.
2. Acetoacetyl-[acp] <=> (3R)-3-Hydroxybutanoyl-[acyl-carrier protein]. (3R)-3-Hydroxybutanoyl-[acyl-carrier protein] + NADP+ <=> Acetoacetyl-[acp] + NADPH + H+ (R04533, EC 1.1.1.100). Catalysed by 3-oxoacyl-[acyl-carrier protein] reductase: fabG (CJD39_07880), CJD39_08030.
3. (3R)-3-Hydroxybutanoyl-[acyl-carrier protein] <=> But-2-enoyl-[acyl-carrier protein]. (3R)-3-Hydroxybutanoyl-[acyl-carrier protein] <=> But-2-enoyl-[acyl-carrier protein] + H2O (R04428, EC 4.2.1.59). Catalysed by 3-hydroxyacyl-[acyl-carrier protein] dehydratase / trans-2-decenoyl-[acyl-carrier protein] isomerase: CJD39_08420; 3-hydroxyacyl-[acyl-carrier-protein] dehydratase: fabZ (CJD39_01685).
4. But-2-enoyl-[acyl-carrier protein] <=> Butyryl-[acp]. Butyryl-[acp] + NAD+ <=> But-2-enoyl-[acyl-carrier protein] + NADH + H+ (R04429, EC 1.3.1.9). Catalysed by enoyl-[acyl-carrier protein] reductase I: CJD39_04140. Alternatively: Butyryl-[acp] + NADP+ <=> But-2-enoyl-[acyl-carrier protein] + NADPH + H+ (R04430, EC 1.3.1.10). Catalysed by enoyl-[acyl-carrier protein] reductase I: CJD39_04140.
5. Butyryl-[acp] + Malonyl-[acyl-carrier protein] <=> 3-Oxohexanoyl-[acp]. Butyryl-[acp] + Malonyl-[acyl-carrier protein] <=> 3-Oxohexanoyl-[acp] + CO2 + Acyl-carrier protein (R04952, EC 2.3.1.179, 2.3.1.41). Catalysed by 3-oxoacyl-[acyl-carrier-protein] synthase I: CJD39_00610, CJD39_08040; 3-oxoacyl-[acyl-carrier-protein] synthase II: CJD39_08025.
6. 3-Oxohexanoyl-[acp] <=> (3R)-3-Hydroxyhexanoyl-[acyl-carrier protein]. (3R)-3-Hydroxyhexanoyl-[acyl-carrier protein] + NADP+ <=> 3-Oxohexanoyl-[acp] + NADPH + H+ (R04953, EC 1.1.1.100). Catalysed by 3-oxoacyl-[acyl-carrier protein] reductase: fabG, CJD39_08030.
7. (3R)-3-Hydroxyhexanoyl-[acyl-carrier protein] <=> trans-Hex-2-enoyl-[acp]. (3R)-3-Hydroxyhexanoyl-[acyl-carrier protein] <=> trans-Hex-2-enoyl-[acp] + H2O (R04954, EC 4.2.1.59). Catalysed by 3-hydroxyacyl-[acyl-carrier protein] dehydratase / trans-2-decenoyl-[acyl-carrier protein] isomerase: CJD39_08420; 3-hydroxyacyl-[acyl-carrier-protein] dehydratase: fabZ.
8. trans-Hex-2-enoyl-[acp] <=> Hexanoyl-[acp]. Hexanoyl-[acp] + NAD+ <=> trans-Hex-2-enoyl-[acp] + NADH + H+ (R04955, EC 1.3.1.9). Catalysed by enoyl-[acyl-carrier protein] reductase I: CJD39_04140. Alternatively: Hexanoyl-[acp] + NADP+ <=> trans-Hex-2-enoyl-[acp] + NADPH + H+ (R04956, EC 1.3.1.10). Catalysed by enoyl-[acyl-carrier protein] reductase I: CJD39_04140.
9. Hexanoyl-[acp] + Malonyl-[acyl-carrier protein] <=> 3-Oxooctanoyl-[acp]. Hexanoyl-[acp] + Malonyl-[acyl-carrier protein] <=> 3-Oxooctanoyl-[acp] + CO2 + Acyl-carrier protein (R04957, EC 2.3.1.179, 2.3.1.41). Catalysed by 3-oxoacyl-[acyl-carrier-protein] synthase I: CJD39_00610, CJD39_08040; 3-oxoacyl-[acyl-carrier-protein] synthase II: CJD39_08025.
10. 3-Oxooctanoyl-[acp] <=> (3R)-3-Hydroxyoctanoyl-[acyl-carrier protein]. (3R)-3-Hydroxyoctanoyl-[acyl-carrier protein] + NADP+ <=> 3-Oxooctanoyl-[acp] + NADPH + H+ (R04536, EC 1.1.1.100). Catalysed by 3-oxoacyl-[acyl-carrier protein] reductase: fabG, CJD39_08030.
11. (3R)-3-Hydroxyoctanoyl-[acyl-carrier protein] <=> trans-Oct-2-enoyl-[acp]. (3R)-3-Hydroxyoctanoyl-[acyl-carrier protein] <=> trans-Oct-2-enoyl-[acp] + H2O (R04537, EC 4.2.1.59). Catalysed by 3-hydroxyacyl-[acyl-carrier protein] dehydratase / trans-2-decenoyl-[acyl-carrier protein] isomerase: CJD39_08420; 3-hydroxyacyl-[acyl-carrier-protein] dehydratase: fabZ.
12. trans-Oct-2-enoyl-[acp] <=> Octanoyl-[acp]. Octanoyl-[acp] + NAD+ <=> trans-Oct-2-enoyl-[acp] + NADH + H+ (R04958, EC 1.3.1.9). Catalysed by enoyl-[acyl-carrier protein] reductase I: CJD39_04140. Alternatively: Octanoyl-[acp] + NADP+ <=> trans-Oct-2-enoyl-[acp] + NADPH + H+ (R04959, EC 1.3.1.10). Catalysed by enoyl-[acyl-carrier protein] reductase I: CJD39_04140.
13. Octanoyl-[acp] + Malonyl-[acyl-carrier protein] <=> 3-Oxodecanoyl-[acp]. Octanoyl-[acp] + Malonyl-[acyl-carrier protein] <=> 3-Oxodecanoyl-[acp] + CO2 + Acyl-carrier protein (R04960, EC 2.3.1.179, 2.3.1.41). Catalysed by 3-oxoacyl-[acyl-carrier-protein] synthase I: CJD39_00610, CJD39_08040; 3-oxoacyl-[acyl-carrier-protein] synthase II: CJD39_08025.
14. 3-Oxodecanoyl-[acp] <=> (3R)-3-Hydroxydecanoyl-[acyl-carrier protein]. (3R)-3-Hydroxydecanoyl-[acyl-carrier protein] + NADP+ <=> 3-Oxodecanoyl-[acp] + NADPH (R04534, EC 1.1.1.100). Catalysed by 3-oxoacyl-[acyl-carrier protein] reductase: fabG, CJD39_08030.
15. (3R)-3-Hydroxydecanoyl-[acyl-carrier protein] <=> trans-Dec-2-enoyl-[acp]. (3R)-3-Hydroxydecanoyl-[acyl-carrier protein] <=> trans-Dec-2-enoyl-[acp] + H2O (R04535, EC 4.2.1.59). Catalysed by 3-hydroxyacyl-[acyl-carrier protein] dehydratase / trans-2-decenoyl-[acyl-carrier protein] isomerase: CJD39_08420; 3-hydroxyacyl-[acyl-carrier-protein] dehydratase: fabZ.
16. trans-Dec-2-enoyl-[acp] <=> Decanoyl-[acp]. Decanoyl-[acp] + NAD+ <=> trans-Dec-2-enoyl-[acp] + NADH + H+ (R04961, EC 1.3.1.9). Catalysed by enoyl-[acyl-carrier protein] reductase I: CJD39_04140. Alternatively: Decanoyl-[acp] + NADP+ <=> trans-Dec-2-enoyl-[acp] + NADPH + H+ (R04962, EC 1.3.1.10). Catalysed by enoyl-[acyl-carrier protein] reductase I: CJD39_04140.
17. Decanoyl-[acp] + Malonyl-[acyl-carrier protein] <=> 3-Oxododecanoyl-[acp]. Decanoyl-[acp] + Malonyl-[acyl-carrier protein] <=> 3-Oxododecanoyl-[acp] + CO2 + Acyl-carrier protein (R04963, EC 2.3.1.179, 2.3.1.41). Catalysed by 3-oxoacyl-[acyl-carrier-protein] synthase I: CJD39_00610, CJD39_08040; 3-oxoacyl-[acyl-carrier-protein] synthase II: CJD39_08025.
18. 3-Oxododecanoyl-[acp] <=> (3R)-3-Hydroxydodecanoyl-[acyl-carrier protein]. (3R)-3-Hydroxydodecanoyl-[acyl-carrier protein] + NADP+ <=> 3-Oxododecanoyl-[acp] + NADPH + H+ (R04964, EC 1.1.1.100). Catalysed by 3-oxoacyl-[acyl-carrier protein] reductase: fabG, CJD39_08030.
19. (3R)-3-Hydroxydodecanoyl-[acyl-carrier protein] <=> trans-Dodec-2-enoyl-[acp]. (3R)-3-Hydroxydodecanoyl-[acyl-carrier protein] <=> trans-Dodec-2-enoyl-[acp] + H2O (R04965, EC 4.2.1.59). Catalysed by 3-hydroxyacyl-[acyl-carrier protein] dehydratase / trans-2-decenoyl-[acyl-carrier protein] isomerase: CJD39_08420; 3-hydroxyacyl-[acyl-carrier-protein] dehydratase: fabZ.
20. trans-Dodec-2-enoyl-[acp] <=> Dodecanoyl-[acyl-carrier protein]. Dodecanoyl-[acyl-carrier protein] + NAD+ <=> trans-Dodec-2-enoyl-[acp] + NADH + H+ (R04724, EC 1.3.1.9). Catalysed by enoyl-[acyl-carrier protein] reductase I: CJD39_04140. Alternatively: Dodecanoyl-[acyl-carrier protein] + NADP+ <=> trans-Dodec-2-enoyl-[acp] + NADPH + H+ (R04725, EC 1.3.1.10). Catalysed by enoyl-[acyl-carrier protein] reductase I: CJD39_04140.
21. Dodecanoyl-[acyl-carrier protein] + Malonyl-[acyl-carrier protein] <=> 3-Oxotetradecanoyl-[acp]. Dodecanoyl-[acyl-carrier protein] + Malonyl-[acyl-carrier protein] <=> 3-Oxotetradecanoyl-[acp] + CO2 + Acyl-carrier protein (R04726, EC 2.3.1.179, 2.3.1.41). Catalysed by 3-oxoacyl-[acyl-carrier-protein] synthase I: CJD39_00610, CJD39_08040; 3-oxoacyl-[acyl-carrier-protein] synthase II: CJD39_08025.
22. 3-Oxotetradecanoyl-[acp] <=> (3R)-3-Hydroxytetradecanoyl-[acyl-carrier protein]. (3R)-3-Hydroxytetradecanoyl-[acyl-carrier protein] + NADP+ <=> 3-Oxotetradecanoyl-[acp] + NADPH + H+ (R04566, EC 1.1.1.100). Catalysed by 3-oxoacyl-[acyl-carrier protein] reductase: fabG, CJD39_08030.
23. (3R)-3-Hydroxytetradecanoyl-[acyl-carrier protein] <=> trans-Tetradec-2-enoyl-[acp]. (3R)-3-Hydroxytetradecanoyl-[acyl-carrier protein] <=> trans-Tetradec-2-enoyl-[acp] + H2O (R04568, EC 4.2.1.59). Catalysed by 3-hydroxyacyl-[acyl-carrier protein] dehydratase / trans-2-decenoyl-[acyl-carrier protein] isomerase: CJD39_08420; 3-hydroxyacyl-[acyl-carrier-protein] dehydratase: fabZ.
24. trans-Tetradec-2-enoyl-[acp] <=> Tetradecanoyl-[acp]. Tetradecanoyl-[acp] + NAD+ <=> trans-Tetradec-2-enoyl-[acp] + NADH + H+ (R04966, EC 1.3.1.9). Catalysed by enoyl-[acyl-carrier protein] reductase I: CJD39_04140. Alternatively: Tetradecanoyl-[acp] + NADP+ <=> trans-Tetradec-2-enoyl-[acp] + NADPH + H+ (R04967, EC 1.3.1.10). Catalysed by enoyl-[acyl-carrier protein] reductase I: CJD39_04140.
25. Tetradecanoyl-[acp] + Malonyl-[acyl-carrier protein] <=> 3-Oxohexadecanoyl-[acp]. Tetradecanoyl-[acp] + Malonyl-[acyl-carrier protein] <=> 3-Oxohexadecanoyl-[acp] + CO2 + Acyl-carrier protein (R04968, EC 2.3.1.179, 2.3.1.41). Catalysed by 3-oxoacyl-[acyl-carrier-protein] synthase I: CJD39_00610, CJD39_08040; 3-oxoacyl-[acyl-carrier-protein] synthase II: CJD39_08025.
26. 3-Oxohexadecanoyl-[acp] <=> (3R)-3-Hydroxypalmitoyl-[acyl-carrier protein]. (3R)-3-Hydroxypalmitoyl-[acyl-carrier protein] + NADP+ <=> 3-Oxohexadecanoyl-[acp] + NADPH + H+ (R04543, EC 1.1.1.100). Catalysed by 3-oxoacyl-[acyl-carrier protein] reductase: fabG, CJD39_08030.
27. (3R)-3-Hydroxypalmitoyl-[acyl-carrier protein] <=> trans-Hexadec-2-enoyl-[acp]. (3R)-3-Hydroxypalmitoyl-[acyl-carrier protein] <=> trans-Hexadec-2-enoyl-[acp] + H2O (R04544, EC 4.2.1.59). Catalysed by 3-hydroxyacyl-[acyl-carrier protein] dehydratase / trans-2-decenoyl-[acyl-carrier protein] isomerase: CJD39_08420; 3-hydroxyacyl-[acyl-carrier-protein] dehydratase: fabZ.
28. trans-Hexadec-2-enoyl-[acp] <=> Hexadecanoyl-[acp]. Hexadecanoyl-[acp] + NAD+ <=> trans-Hexadec-2-enoyl-[acp] + NADH + H+ (R04969, EC 1.3.1.9). Catalysed by enoyl-[acyl-carrier protein] reductase I: CJD39_04140. Alternatively: Hexadecanoyl-[acp] + NADP+ <=> trans-Hexadec-2-enoyl-[acp] + NADPH + H+ (R04970, EC 1.3.1.10). Catalysed by enoyl-[acyl-carrier protein] reductase I: CJD39_04140.

Reaction sequence 2 (genes listed for only part of it):
1. GTP <=> Formamidopyrimidine nucleoside triphosphate. GTP + H2O <=> Formamidopyrimidine nucleoside triphosphate (R00428, EC 3.5.4.16). Catalysed by GTP cyclohydrolase IA: CJD39_05460.
2. Formamidopyrimidine nucleoside triphosphate <=> 2,5-Diaminopyrimidine nucleoside triphosphate. Formamidopyrimidine nucleoside triphosphate + H2O <=> 2,5-Diaminopyrimidine nucleoside triphosphate + Formate (R05046, EC 3.5.4.16). Catalysed by GTP cyclohydrolase IA: CJD39_05460.
3. 2,5-Diaminopyrimidine nucleoside triphosphate <=> 2,5-Diamino-6-(5'-triphosphoryl-3',4'-trihydroxy-2'-oxopentyl)-amino-4-oxopyrimidine (R05048, EC 3.5.4.16). Catalysed by GTP cyclohydrolase IA: CJD39_05460.
4. 2,5-Diamino-6-(5'-triphosphoryl-3',4'-trihydroxy-2'-oxopentyl)-amino-4-oxopyrimidine <=> 7,8-Dihydroneopterin 3'-triphosphate. 7,8-Dihydroneopterin 3'-triphosphate + H2O <=> 2,5-Diamino-6-(5'-triphosphoryl-3',4'-trihydroxy-2'-oxopentyl)-amino-4-oxopyrimidine (R04639, EC 3.5.4.16). Catalysed by GTP cyclohydrolase IA: CJD39_05460.
5. 7,8-Dihydroneopterin 3'-triphosphate <=> Dihydroneopterin phosphate. 7,8-Dihydroneopterin 3'-triphosphate + H2O <=> Dihydroneopterin phosphate + Diphosphate (R04638, EC 3.6.1.67). Catalysed by dihydroneopterin triphosphate diphosphatase: CJD39_05000.
6. Dihydroneopterin phosphate <=> 7,8-Dihydroneopterin. Reaction R04621.
7. 7,8-Dihydroneopterin <=> 6-(Hydroxymethyl)-7,8-dihydropterin. 7,8-Dihydroneopterin <=> Glycolaldehyde + 6-(Hydroxymethyl)-7,8-dihydropterin (R03504, EC 4.1.2.25). Catalysed by 7,8-dihydroneopterin aldolase/epimerase/oxygenase: folB (CJD39_10690).
8. 6-(Hydroxymethyl)-7,8-dihydropterin <=> 6-Hydroxymethyl-7,8-dihydropterin diphosphate. ATP + 6-(Hydroxymethyl)-7,8-dihydropterin <=> AMP + 6-Hydroxymethyl-7,8-dihydropterin diphosphate (R03503, EC 2.7.6.3). Catalysed by 2-amino-4-hydroxy-6-hydroxymethyldihydropteridine diphosphokinase: folK (CJD39_05615).
9. From the product of step 7: 6-(Hydroxymethyl)-7,8-dihydropterin <=> Dihydropteroate. 6-(Hydroxymethyl)-7,8-dihydropterin + 4-Aminobenzoate <=> Dihydropteroate + H2O (R03066, EC 2.5.1.15). Catalysed by dihydropteroate synthase: folP (CJD39_11345).
10. From the product of step 8: 6-Hydroxymethyl-7,8-dihydropterin diphosphate <=> Dihydropteroate. 6-Hydroxymethyl-7,8-dihydropterin diphosphate + 4-Aminobenzoate <=> Diphosphate + Dihydropteroate (R03067, EC 2.5.1.15). Catalysed by dihydropteroate synthase: folP.
11. Dihydropteroate <=> Dihydrofolate. ATP + Dihydropteroate + L-Glutamate <=> ADP + Orthophosphate + Dihydrofolate (R02237, EC 6.3.2.12, 6.3.2.17). Catalysed by dihydrofolate synthase / folylpolyglutamate synthase: CJD39_03405.
12. Dihydrofolate <=> Tetrahydrofolate. Tetrahydrofolate + NAD+ <=> Dihydrofolate + NADH + H+ (R00936, EC 1.5.1.3). Catalysed by dihydrofolate reductase: CJD39_02345. Alternatively: Tetrahydrofolate + NADP+ <=> Dihydrofolate + NADPH + H+ (R00939, EC 1.5.1.3). Catalysed by dihydrofolate reductase: CJD39_02345.

Reaction sequence 3:
1. 5-Phospho-alpha-D-ribose 1-diphosphate + L-Glutamine <=> 5-Phosphoribosylamine. 5-Phosphoribosylamine + Diphosphate + L-Glutamate <=> L-Glutamine + 5-Phospho-alpha-D-ribose 1-diphosphate + H2O (R01072, EC 2.4.2.14). Catalysed by amidophosphoribosyltransferase: CJD39_04690.
2. 5-Phosphoribosylamine <=> 5'-Phosphoribosylglycinamide. ATP + 5-Phosphoribosylamine + Glycine <=> ADP + Orthophosphate + 5'-Phosphoribosylglycinamide (R04144, EC 6.3.4.13). Catalysed by phosphoribosylamine---glycine ligase: CJD39_06180.
3. 5'-Phosphoribosylglycinamide <=> 5'-Phosphoribosyl-N-formylglycinamide. 10-Formyltetrahydrofolate + 5'-Phosphoribosylglycinamide <=> Tetrahydrofolate + 5'-Phosphoribosyl-N-formylglycinamide (R04325, EC 2.1.2.2). Catalysed by phosphoribosylglycinamide formyltransferase 1: CJD39_05635. Alternatively: Formate + ATP + 5'-Phosphoribosylglycinamide <=> ADP + Orthophosphate + 5'-Phosphoribosyl-N-formylglycinamide (R06974, EC 6.3.1.21). Catalysed by phosphoribosylglycinamide formyltransferase 2: purT (CJD39_01400).
4. 5'-Phosphoribosyl-N-formylglycinamide <=> 2-(Formamido)-N1-(5'-phosphoribosyl)acetamidine. ATP + 5'-Phosphoribosyl-N-formylglycinamide + L-Glutamine + H2O <=> ADP + Orthophosphate + 2-(Formamido)-N1-(5'-phosphoribosyl)acetamidine + L-Glutamate (R04463, EC 6.3.5.3). Catalysed by phosphoribosylformylglycinamidine synthase: CJD39_07840.
5. 2-(Formamido)-N1-(5'-phosphoribosyl)acetamidine <=> Aminoimidazole ribotide. ATP + 2-(Formamido)-N1-(5'-phosphoribosyl)acetamidine <=> ADP + Orthophosphate + Aminoimidazole ribotide (R04208, EC 6.3.3.1). Catalysed by phosphoribosylformylglycinamidine cyclo-ligase: CJD39_05630.
6. Aminoimidazole ribotide <=> 5-Carboxyamino-1-(5-phospho-D-ribosyl)imidazole. ATP + Aminoimidazole ribotide + HCO3- <=> ADP + Orthophosphate + 5-Carboxyamino-1-(5-phospho-D-ribosyl)imidazole (R07404, EC 6.3.4.18). Catalysed by 5-(carboxyamino)imidazole ribonucleotide synthase: CJD39_03365.
7. 5-Carboxyamino-1-(5-phospho-D-ribosyl)imidazole <=> 1-(5-Phospho-D-ribosyl)-5-amino-4-imidazolecarboxylate (R07405, EC 5.4.99.18). Catalysed by 5-(carboxyamino)imidazole ribonucleotide mutase: purE (CJD39_03375).
8. 1-(5-Phospho-D-ribosyl)-5-amino-4-imidazolecarboxylate <=> 1-(5'-Phosphoribosyl)-5-amino-4-(N-succinocarboxamide)-imidazole. ATP + 1-(5-Phospho-D-ribosyl)-5-amino-4-imidazolecarboxylate + L-Aspartate <=> ADP + Orthophosphate + 1-(5'-Phosphoribosyl)-5-amino-4-(N-succinocarboxamide)-imidazole (R04591, EC 6.3.2.6). Catalysed by phosphoribosylaminoimidazole-succinocarboxamide synthase: CJD39_00095.
9. 1-(5'-Phosphoribosyl)-5-amino-4-(N-succinocarboxamide)-imidazole <=> 1-(5'-Phosphoribosyl)-5-amino-4-imidazolecarboxamide. 1-(5'-Phosphoribosyl)-5-amino-4-(N-succinocarboxamide)-imidazole <=> Fumarate + 1-(5'-Phosphoribosyl)-5-amino-4-imidazolecarboxamide (R04559, EC 4.3.2.2). Catalysed by adenylosuccinate lyase: CJD39_04615.
10. 1-(5'-Phosphoribosyl)-5-amino-4-imidazolecarboxamide <=> 1-(5'-Phosphoribosyl)-5-formamido-4-imidazolecarboxamide. 10-Formyltetrahydrofolate + 1-(5'-Phosphoribosyl)-5-amino-4-imidazolecarboxamide <=> Tetrahydrofolate + 1-(5'-Phosphoribosyl)-5-formamido-4-imidazolecarboxamide (R04560, EC 2.1.2.3). Catalysed by phosphoribosylaminoimidazolecarboxamide formyltransferase / IMP cyclohydrolase: purH (CJD39_04195).
11. 1-(5'-Phosphoribosyl)-5-formamido-4-imidazolecarboxamide <=> IMP. IMP + H2O <=> 1-(5'-Phosphoribosyl)-5-formamido-4-imidazolecarboxamide (R01127, EC 3.5.4.10). Catalysed by phosphoribosylaminoimidazolecarboxamide formyltransferase / IMP cyclohydrolase: purH.

Reaction sequence 4:
1. beta-D-Glucose 6-phosphate <=> D-Glucono-1,5-lactone 6-phosphate. beta-D-Glucose 6-phosphate + NADP+ <=> D-Glucono-1,5-lactone 6-phosphate + NADPH + H+ (R02736, EC 1.1.1.363, 1.1.1.49). Catalysed by glucose-6-phosphate 1-dehydrogenase: CJD39_07140. Alternatively: beta-D-Glucose 6-phosphate + NAD+ <=> D-Glucono-1,5-lactone 6-phosphate + NADH + H+ (R10907, EC 1.1.1.363). Catalysed by glucose-6-phosphate 1-dehydrogenase: CJD39_07140.
2. D-Glucono-1,5-lactone 6-phosphate <=> 6-Phospho-D-gluconate. D-Glucono-1,5-lactone 6-phosphate + H2O <=> 6-Phospho-D-gluconate (R02035, EC 3.1.1.31). Catalysed by 6-phosphogluconolactonase: pgl (CJD39_07135).
3. 6-Phospho-D-gluconate <=> D-Ribulose 5-phosphate. 6-Phospho-D-gluconate + NADP+ <=> D-Ribulose 5-phosphate + CO2 + NADPH + H+ (R01528, EC 1.1.1.44). Catalysed by 6-phosphogluconate dehydrogenase: CJD39_07120. Alternatively: 6-Phospho-D-gluconate + NAD+ <=> D-Ribulose 5-phosphate + CO2 + NADH + H+ (R10221, EC 1.1.1.343). Catalysed by 6-phosphogluconate dehydrogenase: CJD39_07120.
4. D-Ribulose 5-phosphate <=> D-Xylulose 5-phosphate (R01529, EC 5.1.3.1). Catalysed by ribulose-phosphate 3-epimerase: CJD39_08325.
5. From the product of step 3: D-Ribulose 5-phosphate <=> D-Ribose 5-phosphate. D-Ribose 5-phosphate <=> D-Ribulose 5-phosphate (R01056, EC 5.3.1.6). Catalysed by ribose 5-phosphate isomerase A: CJD39_11180; ribose 5-phosphate isomerase B: CJD39_05840.
6. D-Ribose 5-phosphate + D-Xylulose 5-phosphate <=> Sedoheptulose 7-phosphate + D-Glyceraldehyde 3-phosphate. Sedoheptulose 7-phosphate + D-Glyceraldehyde 3-phosphate <=> D-Ribose 5-phosphate + D-Xylulose 5-phosphate (R01641, EC 2.2.1.1). Catalysed by transketolase: tkt (CJD39_01625).
7. Sedoheptulose 7-phosphate + D-Glyceraldehyde 3-phosphate <=> D-Erythrose 4-phosphate + D-Fructose 6-phosphate (R08575, EC 2.2.1.2). Catalysed by transaldolase: tal (CJD39_07605).
8. D-Erythrose 4-phosphate + D-Xylulose 5-phosphate <=> D-Fructose 6-phosphate + D-Glyceraldehyde 3-phosphate. D-Fructose 6-phosphate + D-Glyceraldehyde 3-phosphate <=> D-Erythrose 4-phosphate + D-Xylulose 5-phosphate (R01067, EC 2.2.1.1). Catalysed by transketolase: tkt.
9. D-Fructose 6-phosphate <=> alpha-D-Glucose 6-phosphate. alpha-D-Glucose 6-phosphate <=> D-Fructose 6-phosphate (R13199, EC 5.3.1.9). Catalysed by glucose-6-phosphate isomerase: CJD39_06980.
10. alpha-D-Glucose 6-phosphate <=> beta-D-Glucose 6-phosphate (R02739, EC 5.1.3.15, 5.3.1.9). Catalysed by glucose-6-phosphate 1-epimerase: CJD39_06495; glucose-6-phosphate isomerase: CJD39_06980.

Reaction sequence 5:
1. Pyruvate <=> (S)-2-Acetolactate. (S)-2-Acetolactate + CO2 <=> 2 Pyruvate (R00226, EC 2.2.1.6). Catalysed by acetolactate synthase I/II/III large subunit: CJD39_00200, CJD39_03270; acetolactate synthase I/III small subunit: CJD39_03265; acetolactate synthase II small subunit: CJD39_00205.
2. (S)-2-Acetolactate <=> 3-Hydroxy-3-methyl-2-oxobutanoic acid (R05071, EC 1.1.1.86). Catalysed by ketol-acid reductoisomerase: CJD39_10485.
3. 3-Hydroxy-3-methyl-2-oxobutanoic acid => (R)-2,3-Dihydroxy-3-methylbutanoate. (R)-2,3-Dihydroxy-3-methylbutanoate + NADP+ <=> 3-Hydroxy-3-methyl-2-oxobutanoic acid + NADPH + H+ (R04440, EC 1.1.1.86). Catalysed by ketol-acid reductoisomerase: CJD39_10485.
- Alternative to steps 2-3: (S)-2-Acetolactate => (R)-2,3-Dihydroxy-3-methylbutanoate. (R)-2,3-Dihydroxy-3-methylbutanoate + NADP+ <=> (S)-2-Acetolactate + NADPH + H+ (R04439, EC 1.1.1.86). Catalysed by ketol-acid reductoisomerase: CJD39_10485.
4. (R)-2,3-Dihydroxy-3-methylbutanoate <=> 3-Methyl-2-oxobutanoic acid. (R)-2,3-Dihydroxy-3-methylbutanoate <=> 3-Methyl-2-oxobutanoic acid + H2O (R04441, EC 4.2.1.9). Catalysed by dihydroxy-acid dehydratase: CJD39_00225.
5. 3-Methyl-2-oxobutanoic acid <=> L-Valine. L-Valine + 2-Oxoglutarate <=> 3-Methyl-2-oxobutanoic acid + L-Glutamate (R01214, EC 2.6.1.42). Catalysed by branched-chain amino acid aminotransferase: CJD39_04975.
6. New starting compound: 2-Oxobutanoate <=> (S)-2-Aceto-2-hydroxybutanoate. Pyruvate + 2-Oxobutanoate <=> (S)-2-Aceto-2-hydroxybutanoate + CO2 (R08648, EC 2.2.1.6). Catalysed by acetolactate synthase I/II/III large subunit: CJD39_00200, CJD39_03270; acetolactate synthase I/III small subunit: CJD39_03265; acetolactate synthase II small subunit: CJD39_00205.
7. (S)-2-Aceto-2-hydroxybutanoate <=> (R)-3-Hydroxy-3-methyl-2-oxopentanoate (R05069, EC 1.1.1.86). Catalysed by ketol-acid reductoisomerase: CJD39_10485.
8. (R)-3-Hydroxy-3-methyl-2-oxopentanoate => (R)-2,3-Dihydroxy-3-methylpentanoate. (R)-2,3-Dihydroxy-3-methylpentanoate + NADP+ <=> (R)-3-Hydroxy-3-methyl-2-oxopentanoate + NADPH + H+ (R05068, EC 1.1.1.86). Catalysed by ketol-acid reductoisomerase: CJD39_10485.
9. (R)-2,3-Dihydroxy-3-methylpentanoate <=> (S)-3-Methyl-2-oxopentanoic acid. (R)-2,3-Dihydroxy-3-methylpentanoate <=> (S)-3-Methyl-2-oxopentanoic acid + H2O (R05070, EC 4.2.1.9). Catalysed by dihydroxy-acid dehydratase: CJD39_00225.
10. (S)-3-Methyl-2-oxopentanoic acid <=> L-Isoleucine. L-Isoleucine + 2-Oxoglutarate <=> (S)-3-Methyl-2-oxopentanoic acid + L-Glutamate (R02199, EC 2.6.1.42). Catalysed by branched-chain amino acid aminotransferase: CJD39_04975.

Reaction sequence 6:
1. UDP-N-acetyl-alpha-D-glucosamine <=> UDP-3-O-(3-hydroxytetradecanoyl)-N-acetylglucosamine. (3R)-3-Hydroxytetradecanoyl-[acyl-carrier protein] + UDP-N-acetyl-alpha-D-glucosamine <=> Acyl-carrier protein + UDP-3-O-(3-hydroxytetradecanoyl)-N-acetylglucosamine (R04567, EC 2.3.1.129). Catalysed by UDP-N-acetylglucosamine acyltransferase: CJD39_01690.
2. UDP-3-O-(3-hydroxytetradecanoyl)-N-acetylglucosamine <=> UDP-3-O-(3-hydroxytetradecanoyl)-D-glucosamine. UDP-3-O-(3-hydroxytetradecanoyl)-N-acetylglucosamine + H2O <=> UDP-3-O-(3-hydroxytetradecanoyl)-D-glucosamine + Acetate (R04587, EC 3.5.1.108). Catalysed by UDP-3-O-[3-hydroxymyristoyl] N-acetylglucosamine deacetylase: lpxC (CJD39_06580).
3. UDP-3-O-(3-hydroxytetradecanoyl)-D-glucosamine <=> UDP-2,3-bis(3-hydroxytetradecanoyl)glucosamine. UDP-3-O-(3-hydroxytetradecanoyl)-D-glucosamine + (3R)-3-Hydroxytetradecanoyl-[acyl-carrier protein] <=> UDP-2,3-bis(3-hydroxytetradecanoyl)glucosamine + Acyl-carrier protein (R04550, EC 2.3.1.191). Catalysed by UDP-3-O-[3-hydroxymyristoyl] glucosamine N-acyltransferase: lpxD (CJD39_01680).
4. UDP-2,3-bis(3-hydroxytetradecanoyl)glucosamine <=> Lipid X. UDP-2,3-bis(3-hydroxytetradecanoyl)glucosamine + H2O <=> UMP + Lipid X (R04549, EC 3.6.1.54). Catalysed by UDP-2,3-diacylglucosamine hydrolase: lpxH (CJD39_08535).
5. UDP-2,3-bis(3-hydroxytetradecanoyl)glucosamine + Lipid X <=> Lipid A disaccharide. UDP-2,3-bis(3-hydroxytetradecanoyl)glucosamine + Lipid X <=> UDP + Lipid A disaccharide (R04606, EC 2.4.1.182). Catalysed by lipid-A-disaccharide synthase: CJD39_07040.
6. Lipid A disaccharide <=> 2,3,2'3'-Tetrakis(3-hydroxytetradecanoyl)-D-glucosaminyl-1,6-beta-D-glucosamine 1,4'-bisphosphate. ATP + Lipid A disaccharide <=> ADP + 2,3,2'3'-Tetrakis(3-hydroxytetradecanoyl)-D-glucosaminyl-1,6-beta-D-glucosamine 1,4'-bisphosphate (R04657, EC 2.7.1.130). Catalysed by tetraacyldisaccharide 4'-kinase: CJD39_07415.
7. 2,3,2'3'-Tetrakis(3-hydroxytetradecanoyl)-D-glucosaminyl-1,6-beta-D-glucosamine 1,4'-bisphosphate <=> 3-Deoxy-D-manno-octulosonyl-lipid IV(A). 2,3,2'3'-Tetrakis(3-hydroxytetradecanoyl)-D-glucosaminyl-1,6-beta-D-glucosamine 1,4'-bisphosphate + CMP-3-deoxy-D-manno-octulosonate <=> 3-Deoxy-D-manno-octulosonyl-lipid IV(A) + CMP (R04658, EC 2.4.99.12). Catalysed by 3-deoxy-D-manno-octulosonic-acid transferase: CJD39_00940.
8. 3-Deoxy-D-manno-octulosonyl-lipid IV(A) <=> KDO2-lipid IVA. 3-Deoxy-D-manno-octulosonyl-lipid IV(A) + CMP-3-deoxy-D-manno-octulosonate <=> KDO2-lipid IVA + CMP (R05074, EC 2.4.99.13). Catalysed by 3-deoxy-D-manno-octulosonic-acid transferase: CJD39_00940.
9. KDO2-lipid IVA <=> Lauroyl-KDO2-lipid IV(A). Dodecanoyl-[acyl-carrier protein] + KDO2-lipid IVA <=> Lauroyl-KDO2-lipid IV(A) + Acyl-carrier protein (R05146, EC 2.3.1.241). Catalysed by Kdo2-lipid IVA lauroyltransferase/acyltransferase: CJD39_05440.
10. Lauroyl-KDO2-lipid IV(A) <=> KDO2-lipid A. Tetradecanoyl-[acp] + Lauroyl-KDO2-lipid IV(A) <=> KDO2-lipid A + Acyl-carrier protein (R05075, EC 2.3.1.243). Catalysed by lauroyl-Kdo2-lipid IVA myristoyltransferase: msbB (CJD39_01055).

Reaction sequence 7:
1. L-Aspartate <=> 4-Phospho-L-aspartate. ATP + L-Aspartate <=> ADP + 4-Phospho-L-aspartate (R00480, EC 2.7.2.4). Catalysed by aspartate kinase: CJD39_02755; bifunctional aspartokinase / homoserine dehydrogenase 1: CJD39_01835.
2. 4-Phospho-L-aspartate <=> L-Aspartate 4-semialdehyde. L-Aspartate 4-semialdehyde + Orthophosphate + NADP+ <=> 4-Phospho-L-aspartate + NADPH + H+ (R02291, EC 1.2.1.11). Catalysed by aspartate-semialdehyde dehydrogenase: asd (CJD39_10875).
3. L-Aspartate 4-semialdehyde <=> (2S,4S)-4-Hydroxy-2,3,4,5-tetrahydrodipicolinate. L-Aspartate 4-semialdehyde + Pyruvate <=> (2S,4S)-4-Hydroxy-2,3,4,5-tetrahydrodipicolinate + H2O (R10147, EC 4.3.3.7). Catalysed by 4-hydroxy-tetrahydrodipicolinate synthase: CJD39_03885.
4. (2S,4S)-4-Hydroxy-2,3,4,5-tetrahydrodipicolinate <=> 2,3,4,5-Tetrahydrodipicolinate. 2,3,4,5-Tetrahydrodipicolinate + NAD+ + H2O <=> (2S,4S)-4-Hydroxy-2,3,4,5-tetrahydrodipicolinate + NADH + H+ (R04198, EC 1.17.1.8). Catalysed by 4-hydroxy-tetrahydrodipicolinate reductase: CJD39_02645. Alternatively: 2,3,4,5-Tetrahydrodipicolinate + NADP+ + H2O <=> (2S,4S)-4-Hydroxy-2,3,4,5-tetrahydrodipicolinate + NADPH + H+ (R04199, EC 1.17.1.8). Catalysed by 4-hydroxy-tetrahydrodipicolinate reductase: CJD39_02645.
5. 2,3,4,5-Tetrahydrodipicolinate <=> N-Succinyl-2-L-amino-6-oxoheptanedioate. Succinyl-CoA + 2,3,4,5-Tetrahydrodipicolinate + H2O <=> CoA + N-Succinyl-2-L-amino-6-oxoheptanedioate (R04365, EC 2.3.1.117). Catalysed by 2,3,4,5-tetrahydropyridine-2,6-dicarboxylate N-succinyltransferase: dapD (CJD39_08050).
6. N-Succinyl-2-L-amino-6-oxoheptanedioate <=> N-Succinyl-LL-2,6-diaminoheptanedioate. N-Succinyl-LL-2,6-diaminoheptanedioate + 2-Oxoglutarate <=> N-Succinyl-2-L-amino-6-oxoheptanedioate + L-Glutamate (R04475, EC 2.6.1.17). Catalysed by acetylornithine/N-succinyldiaminopimelate aminotransferase: CJD39_03235.
7. N-Succinyl-LL-2,6-diaminoheptanedioate <=> LL-2,6-Diaminoheptanedioate. N-Succinyl-LL-2,6-diaminoheptanedioate + H2O <=> Succinate + LL-2,6-Diaminoheptanedioate (R02734, EC 3.5.1.18). Catalysed by succinyl-diaminopimelate desuccinylase: dapE (CJD39_11335).
8. LL-2,6-Diaminoheptanedioate <=> meso-2,6-Diaminoheptanedioate (R02735, EC 5.1.1.7). Catalysed by diaminopimelate epimerase: CJD39_09345.
9. meso-2,6-Diaminoheptanedioate <=> L-Lysine. meso-2,6-Diaminoheptanedioate <=> L-Lysine + CO2 (R00451, EC 4.1.1.20). Catalysed by diaminopimelate decarboxylase: lysA (CJD39_09285).

Reaction sequence 8:
1. L-Aspartate <=> 4-Phospho-L-aspartate. Reaction R00480 (CJD39_02755, CJD39_01835), as in step 1 of reaction sequence 7.
2. 4-Phospho-L-aspartate <=> L-Aspartate 4-semialdehyde. Reaction R02291 (asd), as in step 2 of reaction sequence 7.
3. L-Aspartate 4-semialdehyde <=> L-Homoserine. L-Homoserine + NAD+ <=> L-Aspartate 4-semialdehyde + NADH + H+ (R01773, EC 1.1.1.3). Catalysed by bifunctional aspartokinase / homoserine dehydrogenase 1: CJD39_01835. Alternatively: L-Homoserine + NADP+ <=> L-Aspartate 4-semialdehyde + NADPH + H+ (R01775, EC 1.1.1.3). Catalysed by bifunctional aspartokinase / homoserine dehydrogenase 1: CJD39_01835.
4. L-Homoserine <=> O-Succinyl-L-homoserine. Succinyl-CoA + L-Homoserine <=> CoA + O-Succinyl-L-homoserine (R01777, EC 2.3.1.46). Catalysed by homoserine O-acetyltransferase/O-succinyltransferase: CJD39_04760.
5. O-Succinyl-L-homoserine <=> L-Cystathionine. O-Succinyl-L-homoserine + L-Cysteine <=> L-Cystathionine + Succinate (R03260, EC 2.5.1.48). Catalysed by cystathionine gamma-synthase: CJD39_02650.

This pathway is Metabolic pathways - Glaesserella sp. 15-184.
KEGG pathway gle01100
Class: Pathway map
